# Cardiolipin Biosynthesis CL(16:0/20:2(11Z,14Z)/22:5(7Z,10Z,13Z,16Z,19Z)/20:5(5Z,8Z,11Z,14Z,17Z)) (SMP0207165)

Organism: Homo sapiens
Category: Metabolic

## Summary
Cardiolipin (CL) is an important component of the inner mitochondrial membrane where it constitutes about 20% of the total lipid composition. It is essential for the optimal function of numerous enzymes that are involved in mitochondrial energy metabolism (Wikipedia). Cardiolipin biosynthesis occurs mainly in the mitochondria, but there also exists an alternative synthesis route for CDP-diacylglycerol that takes place in the endoplasmic reticulum. This second route may supplement this pathway. All membrane-localized enzymes are coloured dark green in the image. First, dihydroxyacetone phosphate (or glycerone phosphate) from glycolysis is used by the cytosolic enzyme glycerol-3-phosphate dehydrogenase [NAD(+)] to synthesize sn-glycerol 3-phosphate. Second, the mitochondrial outer membrane enzyme glycerol-3-phosphate acyltransferase esterifies an acyl-group to the sn-1 position of sn-glycerol 3-phosphate to form 1-acyl-sn-glycerol 3-phosphate (lysophosphatidic acid or LPA). Third, the enzyme 1-acyl-sn-glycerol-3-phosphate acyltransferase converts LPA into phosphatidic acid (PA or 1,2-diacyl-sn-glycerol 3-phosphate) by esterifying an acyl-group to the sn-2 position of the glycerol backbone. PA is then transferred to the inner mitochondrial membrane to continue cardiolipin synthesis. Fourth, magnesium-dependent phosphatidate cytidylyltransferase catalyzes the conversion of PA into CDP-diacylglycerol. Fifth, CDP-diacylglycerol--glycerol-3-phosphate 3-phosphatidyltransferase synthesizes phosphatidylglycerophosphate (PGP). Sixth, phosphatidylglycerophosphatase and protein-tyrosine phosphatase dephosphorylates PGP to form phosphatidylglycerol (PG). Last, cardiolipin synthase catalyzes the synthesis of cardiolipin by transferring a phosphatidyl group from a second CDP-diacylglycerol to PG. It requires a divalent metal cation cofactor.

## Proteins
Glycerol-3-phosphate dehydrogenase [NAD(+)], cytoplasmic (GPD1, P21695); 1-Acyl-sn-glycerol-3-phosphate acyltransferase epsilon (AGPAT5, Q9NUQ2); Phosphatidate cytidylyltransferase 2 (CDS2, O95674); CDP-diacylglycerol--glycerol-3-phosphate 3-phosphatidyltransferase, mitochondrial (PGS1, Q32NB8); Phosphatidylglycerophosphatase and protein-tyrosine phosphatase 1 (PTPMT1, Q8WUK0); Cardiolipin synthase (CRLS1, Q9UJA2); Glycerol-3-phosphate acyltransferase

## Genes in the diagram
GPAM

## Metabolites
Coenzyme A; Cytidine monophosphate; Cytidine triphosphate; Dihydroxyacetone phosphate; Eicosadienoyl-CoA; Glycerol 3-phosphate; Hydrogen Ion; LysoPA(16:0/0:0); NAD; NADH; PA(16:0/20:2(11Z,14Z)); PG(16:0/16:0); Phosphate; Pyrophosphate; Water

## Reactions among these elements
1. Dihydroxyacetone phosphate + NADH => Glycerol 3-phosphate + NAD; catalysed by Glycerol-3-phosphate dehydrogenase [NAD(+)], cytoplasmic (GPD1)
2. LysoPA(16:0/0:0) + Eicosadienoyl-CoA => Coenzyme A + PA(16:0/20:2(11Z,14Z)); catalysed by 1-Acyl-sn-glycerol-3-phosphate acyltransferase epsilon

## References
PMID 16678169, PMID 21173190, PMID 22409430, PMID 16460752, PMID 24549054, PMID 7772607, PMID 14702039, PMID 17974005